SRR9220044.asm1 (Gibbons-Lab/2021_microbiome_course_data): Transport, Outer Membrane
Organism: an organism or community that the file does not name
24 reactions.
The model file names no subsystems; reactions are grouped by the subsystem or pathway that their identifiers have in BiGG, VMH, KEGG or MetaCyc, so a group may be only a fragment of its pathway.

1. 1,4-alpha-D-glucan transport via diffusion (extracellular to periplasm) irreversible, EC 2.4.1.161
   1,4-alpha-D-glucan [extracellular space] -> 1,4-alpha-D-glucan [periplasm]

2. 2 5 diketo D gluconate transport via diffusion  extracellular to periplasm
   2,5-diketo-D-gluconate [extracellular space] <-> 2,5-diketo-D-gluconate [periplasm]

3. Ketogluconate transport via diffusion  extracellular to periplasm
   2-Dehydro-D-gluconate [extracellular space] <-> 2-Dehydro-D-gluconate [periplasm]

4. 3-methylbutanoic acid transport via diffusion (extracellular to periplasm)
   3-Methylbutanoic acid [extracellular space] <-> 3-Methylbutanoic acid [periplasm]

5. Protocatechuate outher membrane transport
   3,4-Dihydroxybenzoate [extracellular space] <-> 3,4-Dihydroxybenzoate [periplasm]

6. P-aminobenzoyl glutamate transport via diffusion (extracellular to periplasm)
   4-aminobenzoyl-glutamate [extracellular space] <-> 4-aminobenzoyl-glutamate [periplasm]

7. 4-Hydroxybenzoate transport (extracellular)
   4-Hydroxybenzoate [extracellular space] <-> 4-Hydroxybenzoate [periplasm]

8. 4 Oxopentanoate transport via diffusion
   4 Oxopentanoate [extracellular space] <-> 4 Oxopentanoate [periplasm]

9. D amino valeric acid transport via diffusion  extracellular to periplasm
   5-Aminopentanoate [extracellular space] <-> 5-Aminopentanoate [periplasm]

10. Adenosine transport via diffusion (extracellular to periplasm)
   Adenosine [extracellular space] <-> Adenosine [periplasm]

11. Cellulose export system
   Cellulose (n=4 repeating units) [periplasm] -> Cellulose (n=4 repeating units) [extracellular space]

12. Deoxyadenosine transport via diffusion (extracellular to periplasm)
   Deoxyadenosine [extracellular space] <-> Deoxyadenosine [periplasm]

13. Deoxycytidine transport via diffusion (extracellular to periplasm)
   Deoxycytidine [extracellular space] <-> Deoxycytidine [periplasm]

14. Deoxyuridine transport via diffusion (extracellular to periplasm)
   Deoxyuridine [extracellular space] <-> Deoxyuridine [periplasm]

15. Ferric-dicitrate transport via ton system (extracellular)
   Fe(III)dicitrate [extracellular space] + H+ [periplasm] -> Fe(III)dicitrate [periplasm] + H+ [cytosol]

16. Fe-enterobactin transport via ton system (extracellular)
   Fe-enterobactin [extracellular space] + H+ [periplasm] -> Fe-enterobactin [periplasm] + H+ [cytosol]

17. Bicarbonate transport via diffusion (extracellular to periplasm)
   Bicarbonate [extracellular space] <-> Bicarbonate [periplasm]

18. Indole 3 acetate transport  exterior
   Indole 3 acetate [periplasm] <-> Indole 3 acetate [extracellular space]

19. Inosine transport via diffusion (extracellular to periplasm)
   Inosine [extracellular space] <-> Inosine [periplasm]

20. MaltoseMaltotriose transport via diffusion (extracellular to periplasm) irreversible
   Maltose [extracellular space] -> Maltose [periplasm]

21. R 3 Hydroxy acid transport diffusion C50  extracellular to periplasm
   3 Hydroxypentanoic acid [periplasm] <-> 3 Hydroxypentanoic acid [extracellular space]

22. Salmochelin S4 Fe III transport via ton system extracellular
   H+ [periplasm] + Salmochelin-S4-Fe-III [extracellular space] -> H+ [cytosol] + Salmochelin-S4-Fe-III [periplasm]

23. Trinitrotoluene transport via diffusion  extracellular to periplasm  irreversible
   2 4 6 Trinitrotoluene [extracellular space] -> 2 4 6 Trinitrotoluene [periplasm]

24. Uridine transport via diffusion (extracellular to periplasm)
   Uridine [extracellular space] <-> Uridine [periplasm]